Pyruvate metabolism in [Ruminococcus] torques ATCC 27756
Subsystem of . (ModelSEED/MicrobiomeNotebooks), a genome-scale metabolic model of [Ruminococcus] torques ATCC 27756. It holds 9 reactions and 10 genes.
The model file names no subsystems; reactions are grouped by the subsystem or pathway that their identifiers have in BiGG, VMH, KEGG or MetaCyc, so a group may be only a fragment of its pathway.

- NAD + D-Lactate <=> NADH + Pyruvate + H+ in the cytosol. (R)-Lactate:NAD+ oxidoreductase (EC 1.1.1.28), encoded by JBCLGH_03545.
- ATP + Phosphate + Pyruvate => PPi + AMP + Phosphoenolpyruvate + 2 H+ in the cytosol. ATP:pyruvate,phosphate phosphotransferase (EC 2.7.9.1), encoded by JBCLGH_09125.
- H2O + CO2 + Phosphoenolpyruvate => Phosphate + Oxaloacetate + H+ in the cytosol. phosphate:oxaloacetate carboxy-lyase (adding phosphate;phosphoenolpyruvate-forming) (EC 4.1.1.31), no gene assigned.
- Oxaloacetate + H+ => CO2 + Pyruvate in the cytosol. oxaloacetate carboxy-lyase (pyruvate-forming) (EC 1.1.1.38, 1.1.1.40, 4.1.1.112), encoded by JBCLGH_06360 and JBCLGH_06375 and JBCLGH_06365.
- CoA + Pyruvate => Acetyl-CoA + Formate in the cytosol. Acetyl-CoA:formate C-acetyltransferase (EC 2.3.1.54), encoded by JBCLGH_03085.
- NAD + L-Malate => NADH + CO2 + Pyruvate in the cytosol. (S)-malate:NAD+ oxidoreductase (decarboxylating) (EC 1.1.1.38, 1.1.1.39), encoded by JBCLGH_07505.
- H2O + Acetylphosphate => Phosphate + Acetate + H+ in the cytosol. Acetyl phosphate phosphohydrolase (EC 3.6.1.7), encoded by JBCLGH_10930.
- NADP + L-Malate => NADPH + CO2 + Pyruvate in the cytosol. (S)-Malate:NADP+ oxidoreductase(oxaloacetate-decarboxylating) (EC 1.1.1.40), encoded by JBCLGH_07505.
- (R)-S-Lactoylglutathione <=> GSH + 2-Oxopropanal in the cytosol. (R)-S-Lactoylglutathione methylglyoxal-lyase (isomerizing) (EC 4.4.1.5), encoded by JBCLGH_08750 or JBCLGH_10460.